One subsystem of Path2Models BMID000000141389, a genome-scale metabolic model of Desulfurispirillum indicum (strain ATCC BAA-1389 / S5): 5 reactions and 5 genes.
The model assigns no subsystems; reactions are grouped by the KEGG pathway of their KEGG reaction, so a group may be only a fragment of its pathway. Arrows are two-way because the pipeline did not curate directions.

reaction | equation | compartment | EC | gene rule | PMID
D-glyceraldehyde-3-phosphate aldose-ketose-isomerase | glycerone phosphate ⇌ D-glyceraldehyde 3-phosphate | intracellular | 5.3.1.1 | Selin_0130 or MetaCyc_GHGZ_131_MONOMER | -
1D-myo-Inositol 4-phosphate phosphohydrolase | H2O + 1D-myo-inositol 4-phosphate(2-) ⇌ myo-inositol + phosphate | intracellular | 3.1.3.25 | Selin_2085 | -
1D-myo-Inositol 3-phosphate phosphohydrolase | H2O + 1D-myo-inositol 3-phosphate(2-) ⇌ myo-inositol + phosphate | intracellular | 3.1.3.25 | Selin_2085 or MetaCyc_GHGZ_2128_MONOMER | -
1D-myo-Inositol 1-phosphate phosphohydrolase | H2O + 1D-myo-inositol 1-phosphate(2-) ⇌ myo-inositol + phosphate | intracellular | 3.1.3.25 | Selin_2085 or MetaCyc_GHGZ_1788_MONOMER or MetaCyc_GHGZ_2128_MONOMER | -
1D-myo-inositol-3-phosphate lyase (isomerizing) | beta-D-glucose 6-phosphate(2-) ⇌ 1D-myo-inositol 3-phosphate(2-) | intracellular | 5.5.1.4 | - | -

Subsystem: Inositol phosphate metabolism